UTI89 (AuReMe/MeneVal), a genome-scale metabolic model of an organism or community that the file does not name: subsystems with one or two reactions (part 5 of 7)

nitrate reduction II (assimilatory)
- H+ + nitrate + NADH -> nitrite + NAD+ + H2O in the cytosol. NADH:nitrate oxidoreductase, encoded by (UTI89_C1423) or (UTI89_C1421) or (UTI89_C1422).

nitrate reduction V (assimilatory)
- H+ + nitrate + NADPH -> nitrite + NADP+ + H2O in the cytosol. cytochrome c protein, subunit of nitrate reductase, periplasmic, encoded by (UTI89_C1684) or (UTI89_C1423) or (UTI89_C1422) or (UTI89_C2484) or (UTI89_C1685) or (UTI89_C1683) or (UTI89_C1421) or (UTI89_C1686) or (UTI89_C1424) or (UTI89_C2485) or (UTI89_C2481) or (UTI89_C2480) or (UTI89_C2483) or (UTI89_C2482).
- nitrite + 3 NAD(P)H + 5 H+ -> ammonium + 3 NAD(P)+ + 2 H2O in the cytosol. nitrite reductase [NAD(P)H], encoded by (UTI89_C3870) or (UTI89_C3869).

nitrifier denitrification
- nitrite + a reduced c-type cytochrome + 2 H+ -> nitric oxide + H2O + an oxidized c-type cytochrome in the cytosol. FtsI suppressor, encoded by UTI89_C3443.

ammonia oxidation II (anaerobic)
- nitrite + a reduced c-type cytochrome + 2 H+ -> nitric oxide + H2O + an oxidized c-type cytochrome in the cytosol. FtsI suppressor, encoded by UTI89_C3443.

nitrite-dependent anaerobic methane oxidation
- nitrite + a reduced c-type cytochrome + 2 H+ -> nitric oxide + H2O + an oxidized c-type cytochrome in the cytosol. FtsI suppressor, encoded by UTI89_C3443.

nitrate reduction VII (denitrification)
- nitrite + a reduced c-type cytochrome + 2 H+ -> nitric oxide + H2O + an oxidized c-type cytochrome in the cytosol. FtsI suppressor, encoded by UTI89_C3443.

nitrogen fixation I (ferredoxin)
- 8 a reduced ferredoxin [iron-sulfur] cluster + N2 + 16 ATP + 16 H2O -> 2 ammonium + 16 ADP + 16 phosphate + 6 H+ + 8 an oxidized ferredoxin [iron-sulfur] cluster + H2 in the cytosol. putative ATPase, encoded by UTI89_C2387.

hydroxymethylpyrimidine salvage
- ATP + 4-amino-2-methyl-5-pyrimidinemethanol -> H+ + ADP + 4-amino-2-methyl-5-(phosphooxymethyl)pyrimidine in the cytosol. ATP:4-amino-5-hydroxymethyl-2-methylpyrimidine 5-phosphotransferase, encoded by (UTI89_C2752) or (UTI89_C2377).
- 4-amino-2-methyl-5-(phosphooxymethyl)pyrimidine + ATP -> 4-amino-2-methyl-5-(diphosphooxymethyl)pyrimidine + ADP in the cytosol. phosphomethylpyrimidine kinase, encoded by UTI89_C2377.

putrescine biosynthesis III
- H+ + L-ornithine -> CO2 + putrescine in the cytosol. lysine decarboxylase, constitutive, encoded by (UTI89_C3356) or (UTI89_C0695) or (UTI89_C0201).

superpathway of ornithine degradation
- H+ + L-ornithine -> CO2 + putrescine in the cytosol. lysine decarboxylase, constitutive, encoded by (UTI89_C3356) or (UTI89_C0695) or (UTI89_C0201).
- 4-aminobutanal <-> 1-pyrroline + H2O in the cytosol. rxn05118, no gene assigned.

L-arginine degradation I (arginase pathway)
- L-ornithine + 2-oxoglutarate <-> L-glutamate + L-glutamate-5-semialdehyde in the cytosol. Ornithine--oxo-glutarate aminotransferase, encoded by UTI89_C3511.
- L-glutamate-5-semialdehyde + H2O + NAD+ -> L-glutamate + NADH + 2 H+ in the cytosol. delta-1-pyrroline-5-carboxylate dehydrogenase, encoded by UTI89_C1077.

methylgallate degradation
- 2-hydroxy-4-oxobutane-1,2,4-tricarboxylate <-> pyruvate + oxaloacetate in the cytosol. 4-Hydroxy-4-carboxymethyl-2-oxoglutarate pyruvate-lyase, encoded by UTI89_C3547.
- oxaloacetate + H+ -> pyruvate + CO2 in the cytosol. NADP-dependent malate dehydrogenase, encoded by (UTI89_C2787) or (UTI89_C2053) or (UTI89_C1697).

syringate degradation
- oxaloacetate + H+ -> pyruvate + CO2 in the cytosol. NADP-dependent malate dehydrogenase, encoded by (UTI89_C2787) or (UTI89_C2053) or (UTI89_C1697).

protocatechuate degradation I (meta-cleavage pathway)
- 2-hydroxy-4-oxobutane-1,2,4-tricarboxylate <-> pyruvate + oxaloacetate in the cytosol. 4-Hydroxy-4-carboxymethyl-2-oxoglutarate pyruvate-lyase, encoded by UTI89_C3547.
- oxaloacetate + H+ -> pyruvate + CO2 in the cytosol. NADP-dependent malate dehydrogenase, encoded by (UTI89_C2787) or (UTI89_C2053) or (UTI89_C1697).

oxalate degradation II
- H+ + oxalyl-CoA -> CO2 + formyl-CoA in the cytosol. Oxalyl-CoA carboxy-lyase, encoded by UTI89_C2705.
- formyl-CoA + oxalate <-> formate + oxalyl-CoA in the cytosol. formyl-coenzyme A transferase monomer, encoded by UTI89_C2706.

chloramphenicol biosynthesis
- chorismate + L-glutamine <-> 4-amino-4-deoxychorismate + L-glutamate in the cytosol. para-aminobenzoate synthase component I, encoded by (UTI89_C2008) or (UTI89_C3863) or (UTI89_C3943).

phosphopantothenate biosynthesis II
- (R)-pantothenate + ATP -> H+ + (R)-4'-phosphopantothenate + ADP in the cytosol. hypothetical protein YggC, encoded by (UTI89_C3802) or (UTI89_C3316).

superpathway of coenzyme A biosynthesis III (mammals)
- (R)-pantothenate + ATP -> H+ + (R)-4'-phosphopantothenate + ADP in the cytosol. hypothetical protein YggC, encoded by (UTI89_C3802) or (UTI89_C3316).

Methanobacterium thermoautotrophicum biosynthetic metabolism
- phosphoenolpyruvate + hydrogencarbonate -> phosphate + oxaloacetate in the cytosol. phosphoenolpyruvate carboxylase subunit, encoded by UTI89_C4547.

CO2 fixation into oxaloacetate (anaplerotic)
- phosphoenolpyruvate + hydrogencarbonate -> phosphate + oxaloacetate in the cytosol. phosphoenolpyruvate carboxylase subunit, encoded by UTI89_C4547.
- hydrogencarbonate + H+ <-> CO2 + H2O in the cytosol. carnitine operon protein CaiE, encoded by (UTI89_C0139) or (UTI89_C0041) or (UTI89_C1400).

D-sorbitol biosynthesis I
- D-glucopyranose 6-phosphate <-> β-D-fructofuranose 6-phosphate in the cytosol. glucose-6-phosphate isomerase, encoded by UTI89_C4593.

chitin biosynthesis
- α-D-glucopyranose 1-phosphate <-> D-glucopyranose 6-phosphate in the cytosol. phosphoglucomutase, encoded by (UTI89_C0693) or (UTI89_C3608).
- D-glucopyranose 6-phosphate <-> β-D-fructofuranose 6-phosphate in the cytosol. glucose-6-phosphate isomerase, encoded by UTI89_C4593.

sucrose biosynthesis III
- D-glucopyranose 6-phosphate <-> β-D-fructofuranose 6-phosphate in the cytosol. glucose-6-phosphate isomerase, encoded by UTI89_C4593.

L-cysteine biosynthesis IX (Trichomonas vaginalis)
- 3-phospho-D-glycerate + NAD+ <-> H+ + 3-phosphooxypyruvate + NADH in the cytosol. 2-hydroxyacid dehydrogenase, encoded by (UTI89_C3299) or (UTI89_C3212) or (UTI89_C3974) or (UTI89_C1154).
- O-phospho-L-serine + 2-oxoglutarate <-> L-glutamate + 3-phosphooxypyruvate in the cytosol. phosphoserine aminotransferase, encoded by (UTI89_C0978) or (UTI89_C0900).

cardiolipin biosynthesis III
- sn-glycerol 3-phosphate + a CDP-diacylglycerol -> CMP + 1-(3-sn-phosphatidyl)-sn-glycerol 3-phosphate + H+ in the cytosol. hypothetical protein YnjF, encoded by (UTI89_C1630) or (UTI89_C1954) or (UTI89_C2113).
- 1-(3-sn-phosphatidyl)-sn-glycerol 3-phosphate + H2O -> an L-1-phosphatidyl-sn-glycerol + phosphate in the cytosol. hypothetical protein, encoded by (UTI89_C1549) or (UTI89_C0441) or (UTI89_C2451).

phosphatidylglycerol biosynthesis II (non-plastidic)
- sn-glycerol 3-phosphate + a CDP-diacylglycerol -> CMP + 1-(3-sn-phosphatidyl)-sn-glycerol 3-phosphate + H+ in the cytosol. hypothetical protein YnjF, encoded by (UTI89_C1630) or (UTI89_C1954) or (UTI89_C2113).
- 1-(3-sn-phosphatidyl)-sn-glycerol 3-phosphate + H2O -> an L-1-phosphatidyl-sn-glycerol + phosphate in the cytosol. hypothetical protein, encoded by (UTI89_C1549) or (UTI89_C0441) or (UTI89_C2451).

cardiolipin biosynthesis II
- sn-glycerol 3-phosphate + a CDP-diacylglycerol -> CMP + 1-(3-sn-phosphatidyl)-sn-glycerol 3-phosphate + H+ in the cytosol. hypothetical protein YnjF, encoded by (UTI89_C1630) or (UTI89_C1954) or (UTI89_C2113).
- 1-(3-sn-phosphatidyl)-sn-glycerol 3-phosphate + H2O -> an L-1-phosphatidyl-sn-glycerol + phosphate in the cytosol. hypothetical protein, encoded by (UTI89_C1549) or (UTI89_C0441) or (UTI89_C2451).

phosphatidylglycerol biosynthesis I (plastidic)
- sn-glycerol 3-phosphate + a CDP-diacylglycerol -> CMP + 1-(3-sn-phosphatidyl)-sn-glycerol 3-phosphate + H+ in the cytosol. hypothetical protein YnjF, encoded by (UTI89_C1630) or (UTI89_C1954) or (UTI89_C2113).
- 1-(3-sn-phosphatidyl)-sn-glycerol 3-phosphate + H2O -> an L-1-phosphatidyl-sn-glycerol + phosphate in the cytosol. hypothetical protein, encoded by (UTI89_C1549) or (UTI89_C0441) or (UTI89_C2451).

sulfolactate degradation II
- phosphate + acetyl-CoA <-> acetyl phosphate + CoA in the cytosol. phosphate acetyltransferase, encoded by (UTI89_C2787) or (UTI89_C2782) or (UTI89_C2581).

sulfoacetaldehyde degradation I
- phosphate + acetyl-CoA <-> acetyl phosphate + CoA in the cytosol. phosphate acetyltransferase, encoded by (UTI89_C2787) or (UTI89_C2782) or (UTI89_C2581).

phosphatidylethanolamine biosynthesis I
- a CDP-diacylglycerol + L-serine -> CMP + a 3-sn-phosphatidyl-L-serine + H+ in the cytosol. CDP-diacylglycerol--serine O-phosphatidyltransferase (phophatidylserine synthase), encoded by UTI89_C2908.
- a 3-sn-phosphatidyl-L-serine + H+ -> an L-1-phosphatidylethanolamine + CO2 in the cytosol. phosphatidylserine decarboxylase; phospholipid synthesis, encoded by UTI89_C4760.

superpathway of phospholipid biosynthesis II (plants)
- a CDP-diacylglycerol + L-serine -> CMP + a 3-sn-phosphatidyl-L-serine + H+ in the cytosol. CDP-diacylglycerol--serine O-phosphatidyltransferase (phophatidylserine synthase), encoded by UTI89_C2908.

3-phosphoinositide degradation
- a 1-phosphatidyl-1D-myo-inositol 4,5-bisphosphate + H2O -> a 1-phosphatidyl-1D-myo-inositol 4-phosphate + phosphate in the cytosol. cell division protein ZipA, encoded by UTI89_C2744.

starch degradation V
- α-D-glucopyranose 1-phosphate <-> D-glucopyranose 6-phosphate in the cytosol. phosphoglucomutase, encoded by (UTI89_C0693) or (UTI89_C3608).
- a maltodextrin + D-glucopyranose <-> a maltodextrin + maltose in the cytosol. 4-α-glucosyltransferase, encoded by UTI89_C3917.

CDP-6-deoxy-D-gulose biosynthesis
- α-D-glucopyranose 1-phosphate <-> D-glucopyranose 6-phosphate in the cytosol. phosphoglucomutase, encoded by (UTI89_C0693) or (UTI89_C3608).

phospholipases
- a phosphatidylcholine + H2O -> a 2-acyl-sn-glycero-3-phosphocholine + a fatty acid + H+ in the cytosol. phospholipase A1 precursor, encoded by UTI89_C4384.
- a phosphatidylcholine + H2O -> a 1-acyl-sn-glycero-3-phosphocholine + a fatty acid + H+ in the cytosol. Lecithinase A, encoded by (UTI89_C1430) or (UTI89_C4384) or (UTI89_C5147).

L-phenylalanine biosynthesis III (cytosolic, plants)
- H+ + prephenate <-> 3-phenyl-2-oxopropanoate + H2O + CO2 in the cytosol. bifunctional chorismate mutase/prephenate dehydratase, encoded by (UTI89_C2933) or (UTI89_C2932).
- L-tyrosine + 3-phenyl-2-oxopropanoate <-> 3-(4-hydroxyphenyl)pyruvate + L-phenylalanine in the cytosol. aromatic-amino-acid aminotransferase, encoded by UTI89_C4629.

3-dimethylallyl-4-hydroxybenzoate biosynthesis
- prephenate + NAD+ -> 3-(4-hydroxyphenyl)pyruvate + CO2 + NADH in the cytosol. bifunctional chorismate mutase/prephenate dehydratase, encoded by UTI89_C2933.

glutathione-glutaredoxin redox reactions
- 2 glutathione + an oxidized glutaredoxin -> glutathione disulfide + a glutaredoxin dithiol in the cytosol. glutaredoxin reductase (glutathione), no gene assigned.
- a protein with a disulfide bond + a glutaredoxin dithiol -> a protein with reduced L-cysteine residues + an oxidized glutaredoxin in the cytosol. glutaredoxin 3, encoded by (UTI89_C4152) or (UTI89_C1189) or (UTI89_C0852) or (UTI89_C1371).

beta-alanine biosynthesis II
- CoA + propanoate + ATP -> propanoyl-CoA + diphosphate + AMP in the cytosol. Propanoate:CoA ligase (AMP-forming), encoded by UTI89_C0366.

(S)-propane-1,2-diol degradation
- propanoate + ATP <-> propanoyl phosphate + ADP in the cytosol. acetate kinase, encoded by (UTI89_C3550) or (UTI89_C2579) or (UTI89_C2052).
- H+ + 1-propanal + NADH -> propan-1-ol + NAD+ in the cytosol. Propane-1,3-diol:NAD+ 1-oxidoreductase, encoded by UTI89_C1696.

PRPP biosynthesis
- ATP + D-ribose 5-phosphate <-> H+ + AMP + 5-phospho-α-D-ribose 1-diphosphate in the cytosol. ribose-phosphate pyrophosphokinase, encoded by UTI89_C1401.

4-amino-2-methyl-5-diphosphomethylpyrimidine biosynthesis
- 4-amino-2-methyl-5-(phosphooxymethyl)pyrimidine + ATP -> 4-amino-2-methyl-5-(diphosphooxymethyl)pyrimidine + ADP in the cytosol. phosphomethylpyrimidine kinase, encoded by UTI89_C2377.

reductive monocarboxylic acid cycle
- 2 an oxidized ferredoxin [iron-sulfur] cluster + pyruvate + CoA <-> acetyl-CoA + CO2 + 2 a reduced ferredoxin [iron-sulfur] cluster + H+ in the cytosol. putative electron transport protein YccM, encoded by UTI89_C1055.
- formate + acetyl-CoA <-> pyruvate + CoA in the cytosol. hypothetical protein, encoded by (UTI89_C4542) or (UTI89_C4964) or (UTI89_C0826) or (UTI89_C0974) or (UTI89_C2901) or (UTI89_C3549) or (UTI89_C4542 and UTI89_C4964).

pyruvate fermentation to acetate I
- 2 an oxidized ferredoxin [iron-sulfur] cluster + pyruvate + CoA <-> acetyl-CoA + CO2 + 2 a reduced ferredoxin [iron-sulfur] cluster + H+ in the cytosol. putative electron transport protein YccM, encoded by UTI89_C1055.

pyruvate fermentation to acetate VI
- 2 an oxidized ferredoxin [iron-sulfur] cluster + pyruvate + CoA <-> acetyl-CoA + CO2 + 2 a reduced ferredoxin [iron-sulfur] cluster + H+ in the cytosol. putative electron transport protein YccM, encoded by UTI89_C1055.
- succinate + CoA + ATP <-> succinyl-CoA + ADP + phosphate in the cytosol. succinyl-CoA synthetase, encoded by (UTI89_C4635 and UTI89_C0724) or (UTI89_C0723) or (UTI89_C0724) or (UTI89_C4635) or (UTI89_C4634).

PWY-8275
- 2 an oxidized ferredoxin [iron-sulfur] cluster + pyruvate + CoA <-> acetyl-CoA + CO2 + 2 a reduced ferredoxin [iron-sulfur] cluster + H+ in the cytosol. putative electron transport protein YccM, encoded by UTI89_C1055.

PWY-8189
- 2 an oxidized ferredoxin [iron-sulfur] cluster + pyruvate + CoA <-> acetyl-CoA + CO2 + 2 a reduced ferredoxin [iron-sulfur] cluster + H+ in the cytosol. putative electron transport protein YccM, encoded by UTI89_C1055.

pyruvate fermentation to acetate VII
- 2 an oxidized ferredoxin [iron-sulfur] cluster + pyruvate + CoA <-> acetyl-CoA + CO2 + 2 a reduced ferredoxin [iron-sulfur] cluster + H+ in the cytosol. putative electron transport protein YccM, encoded by UTI89_C1055.

superpathway of glycolysis, pyruvate dehydrogenase, TCA, and glyoxylate bypass
- pyruvate + CoA + NAD+ -> acetyl-CoA + CO2 + NADH in the cytosol. pyruvate dehydrogenase, encoded by (UTI89_C0128) or (UTI89_C0127) or (UTI89_C0874).

pyruvate fermentation to acetate V
- pyruvate + CoA + NAD+ -> acetyl-CoA + CO2 + NADH in the cytosol. pyruvate dehydrogenase, encoded by (UTI89_C0128) or (UTI89_C0127) or (UTI89_C0874).
- succinate + CoA + ATP <-> succinyl-CoA + ADP + phosphate in the cytosol. succinyl-CoA synthetase, encoded by (UTI89_C4635 and UTI89_C0724) or (UTI89_C0723) or (UTI89_C0724) or (UTI89_C4635) or (UTI89_C4634).

rutin degradation
- quercetin + dioxygen -> 2-protocatechuoylphloroglucinolcarboxylate + carbon monoxide in the cytosol. quercetin:oxygen 2,3-oxidoreductase (decyclizing), encoded by UTI89_C3543.

queuosine biosynthesis II (queuine salvage)
- queuine + a guanine34 in tRNA -> a queuosine34 in tRNA + guanine in the cytosol. Q-insertase, encoded by UTI89_C0428.

2,5-xylenol and 3,5-xylenol degradation
- (R)-citramalate <-> citraconate + H2O in the cytosol. (R)-2-Methylmalate hydro-lyase, encoded by UTI89_C0078.

pentose phosphate pathway (oxidative branch) II
- hexulose 6-phosphate <-> D-ribulose 5-phosphate + formaldehyde in the cytosol. probable hexulose-6-phosphate synthase, encoded by (UTI89_C4796) or (UTI89_C4125).

succinate fermentation to butanoate
- butanoyl-CoA + acetate <-> butanoate + acetyl-CoA in the cytosol. hypothetical protein YdiF, encoded by (UTI89_C2504) or (UTI89_C2503) or (UTI89_C4623) or (UTI89_C1886).

L-homomethionine biosynthesis
- L-methionine + a 2-oxo carboxylate <-> 4-(methylsulfanyl)-2-oxobutanoate + a proteinogenic amino acid in the cytosol. L-methionine:2-oxo-acid aminotransferase, encoded by UTI89_C0603.

dimethylsulfoniopropanoate biosynthesis III (algae and phytoplankton)
- L-methionine + a 2-oxo carboxylate <-> 4-(methylsulfanyl)-2-oxobutanoate + a proteinogenic amino acid in the cytosol. L-methionine:2-oxo-acid aminotransferase, encoded by UTI89_C0603.

L-sorbose degradation
- NAD(P)H + keto-L-sorbose 1-phosphate + H+ <-> D-sorbitol 6-phosphate + NAD(P)+ in the cytosol. rxn02313, encoded by (UTI89_C4583) or (UTI89_C3319).
- D-sorbitol 6-phosphate + NAD+ <-> keto-D-fructose 6-phosphate + NADH + H+ in the cytosol. sorbitol-6-phosphate 2-dehydrogenase, encoded by (UTI89_C3067) or (UTI89_C4588).

acrylonitrile degradation I
- acrylamide + H2O -> ammonium + acrylate in the cytosol. Acrylamidase, encoded by (UTI89_C4786) or (UTI89_C0629) or (UTI89_C3472) or (UTI89_C0259) or (UTI89_C3218) or (UTI89_C3410) or (UTI89_C0997) or (UTI89_C2212).

NADH to fumarate electron transfer
- a menaquinol + fumarate <-> a menaquinone + succinate in the cytosol. fumarate reductase 13 kDa hydrophobic protein, encoded by (UTI89_C4751) or (UTI89_C4753) or (UTI89_C4752) or (UTI89_C4754).

glycerol-3-phosphate to fumarate electron transfer
- a menaquinol + fumarate <-> a menaquinone + succinate in the cytosol. fumarate reductase 13 kDa hydrophobic protein, encoded by (UTI89_C4751) or (UTI89_C4753) or (UTI89_C4752) or (UTI89_C4754).
- a menaquinone + sn-glycerol 3-phosphate -> a menaquinol + glycerone phosphate in the cytosol. anaerobic glycerol-3-phosphate dehydrogenase, encoded by (UTI89_C2523) or (UTI89_C3926) or (UTI89_C2522) or (UTI89_C2521).

hydrogen to fumarate electron transfer
- a menaquinol + fumarate <-> a menaquinone + succinate in the cytosol. fumarate reductase 13 kDa hydrophobic protein, encoded by (UTI89_C4751) or (UTI89_C4753) or (UTI89_C4752) or (UTI89_C4754).
- a menaquinone [cytosol] + 2 H+ [cytosol] + H2 [extracellular] <-> a menaquinol [cytosol] + 2 H+ [extracellular]. hydrogen:menaquinone oxidoreductase, encoded by (UTI89_C3419) or (UTI89_C3418) or (UTI89_C3417) or (UTI89_C3416) or (UTI89_C1042) or (UTI89_C1862) or (UTI89_C1181) or (UTI89_C1639) or (UTI89_C1041) or (UTI89_C1040) or (UTI89_C3412) or (UTI89_C3414).

roseoflavin biosynthesis
- riboflavin + ATP -> FMN + ADP + H+ in the cytosol. riboflavin biosynthesis protein RibF; riboflavin kinase (flavokinase), encoded by UTI89_C0027.

ribose phosphorylation
- D-ribofuranose + ATP -> D-ribofuranose 5-phosphate + ADP + H+ in the cytosol. hypothetical sugar kinase YeiI, encoded by (UTI89_C2435) or (UTI89_C4307).

putrescine degradation III
- acetyl-CoA + putrescine -> N-acetylputrescine + CoA + H+ in the cytosol. spermidine N(1)-acetyltransferase, encoded by UTI89_C1771.

canavanine biosynthesis
- O-ureido-L-homoserine + L-aspartate + ATP -> H+ + canavaninosuccinate + AMP + diphosphate in the cytosol. argininosuccinate synthetase, encoded by UTI89_C3604.
- canavaninosuccinate -> L-canavanine + fumarate in the cytosol. argininosuccinate lyase, encoded by (UTI89_C4592) or (UTI89_C4551).

4-methylcatechol degradation (ortho cleavage)
- succinyl-CoA + 4-methyl-3-oxoadipate -> succinate + 4-methyl-3-oxoadipyl-CoA in the cytosol. RXN-10085, encoded by UTI89_C2503.

jasmonic acid biosynthesis
- (+)-7-epi-jasmonoyl-CoA + H2O -> H+ + (+)-7-epi-jasmonate + CoA in the cytosol. RXN-10708, encoded by (UTI89_C0480) or (UTI89_C1453) or (UTI89_C0732).

L-phenylalanine degradation III
- L-phenylalanine + 2-oxoglutarate <-> 3-phenyl-2-oxopropanoate + L-glutamate in the cytosol. aromatic-amino-acid aminotransferase, encoded by (UTI89_C1000) or (UTI89_C4629) or (UTI89_C0976) or (UTI89_C2711) or (UTI89_C2572) or (UTI89_C1658).
- 2-phenylethanol + NAD+ <-> H+ + phenylacetaldehyde + NADH in the cytosol. Phenylethylalcohol:NAD+ oxidoreductase, encoded by (UTI89_C4967) or (UTI89_C1696) or (UTI89_C0376) or (UTI89_C4131).

L-phenylalanine degradation II (anaerobic)
- L-phenylalanine + 2-oxoglutarate <-> 3-phenyl-2-oxopropanoate + L-glutamate in the cytosol. aromatic-amino-acid aminotransferase, encoded by (UTI89_C1000) or (UTI89_C4629) or (UTI89_C0976) or (UTI89_C2711) or (UTI89_C2572) or (UTI89_C1658).

L-phenylalanine degradation IV (mammalian, via side chain)
- L-phenylalanine + 2-oxoglutarate <-> 3-phenyl-2-oxopropanoate + L-glutamate in the cytosol. aromatic-amino-acid aminotransferase, encoded by (UTI89_C1000) or (UTI89_C4629) or (UTI89_C0976) or (UTI89_C2711) or (UTI89_C2572) or (UTI89_C1658).

L-phenylalanine degradation VI (Stickland reaction)
- L-phenylalanine + 2-oxoglutarate <-> 3-phenyl-2-oxopropanoate + L-glutamate in the cytosol. aromatic-amino-acid aminotransferase, encoded by (UTI89_C1000) or (UTI89_C4629) or (UTI89_C0976) or (UTI89_C2711) or (UTI89_C2572) or (UTI89_C1658).

phosalacine biosynthesis
- 1-carboxyvinyl carboxyphosphonate -> carboxyphosphinopyruvate in the cytosol. PrpB protein, encoded by UTI89_C0363.
- carboxyphosphinopyruvate + H+ -> 3-(hydroxyphosphinoyl)pyruvate + CO2 in the cytosol. PrpB protein, encoded by UTI89_C0363.

phosphinothricin tripeptide biosynthesis
- 1-carboxyvinyl carboxyphosphonate -> carboxyphosphinopyruvate in the cytosol. PrpB protein, encoded by UTI89_C0363.
- carboxyphosphinopyruvate + H+ -> 3-(hydroxyphosphinoyl)pyruvate + CO2 in the cytosol. PrpB protein, encoded by UTI89_C0363.

superpathway of sulfide oxidation (Acidithiobacillus ferrooxidans)
- 2 S-sulfanylglutathione + a reduced unknown two electron carrier <-> bisorganyltrisulfane + hydrogen sulfide + an oxidized unknown electron carrier in the cytosol. RXN-10851, no gene assigned.

phytate degradation II
- phytate + H2O -> D-myo-inositol (1,2,3,4,5)-pentakisphosphate + phosphate in the cytosol. 6-phytase, encoded by UTI89_C1049.

D-myo-inositol (1,4,5)-trisphosphate degradation
- 1D-myo-inositol 4-monophosphate + H2O -> myo-inositol + phosphate in the cytosol. inositol monophosphatase, encoded by (UTI89_C2855) or (UTI89_C1065).

yersiniabactin biosynthesis
- salicylate + H+ + ATP -> (salicyl)adenylate + diphosphate in the cytosol. RXN-11113, encoded by UTI89_C2187.
- (salicyl)adenylate + 3 S-adenosyl-L-methionine + 3 L-cysteine + malonyl-CoA + 6 NADPH + 3 H+ -> yersiniabactin + CoA + 3 S-adenosyl-L-homocysteine + 6 NADP+ + 8 H2O + AMP in the cytosol. thiazolinyl-S-HMWP1 reductase, encoded by (UTI89_C2183) or (UTI89_C2187) or (UTI89_C2185).

salicylate degradation IV
- salicylate + H+ + ATP -> (salicyl)adenylate + diphosphate in the cytosol. RXN-11113, encoded by UTI89_C2187.

pseudomonine biosynthesis
- salicylate + H+ + ATP -> (salicyl)adenylate + diphosphate in the cytosol. RXN-11113, encoded by UTI89_C2187.

pyochelin biosynthesis
- salicylate + H+ + ATP -> (salicyl)adenylate + diphosphate in the cytosol. RXN-11113, encoded by UTI89_C2187.

thymine degradation
- 5,6-dihydrothymine + NADP+ <-> thymine + NADPH + H+ in the cytosol. hypothetical protein YeiA, encoded by UTI89_C2420.
- 5,6-dihydrothymine + H2O <-> H+ + 3-(carbamoylamino)-2-methylpropanoate in the cytosol. 5,6-Dihydrothymine amidohydrolase, encoded by UTI89_C3258.

salicortin biosynthesis
- benzylbenzoate + H2O <-> H+ + benzoate + benzyl alcohol in the cytosol. RXN-11272, encoded by UTI89_C3913.

benzoate biosynthesis I (CoA-dependent, beta-oxidative)
- benzylbenzoate + H2O <-> H+ + benzoate + benzyl alcohol in the cytosol. RXN-11272, encoded by UTI89_C3913.

8-amino-7-oxononanoate biosynthesis II
- L-alanine + H+ + a pimeloyl-[acp] -> (8S)-8-amino-7-oxononanoate + CO2 + a soluble [acyl-carrier protein] in the cytosol. hypothetical protein, encoded by (UTI89_C0774) or (UTI89_C3400).

8-amino-7-oxononanoate biosynthesis IV
- L-alanine + H+ + a pimeloyl-[acp] -> (8S)-8-amino-7-oxononanoate + CO2 + a soluble [acyl-carrier protein] in the cytosol. hypothetical protein, encoded by (UTI89_C0774) or (UTI89_C3400).

pyruvate to cytochrome bd oxidase electron transfer
- pyruvate + H2O + a ubiquinone -> CO2 + an ubiquinol + acetate in the cytosol. pyruvate oxidase, encoded by UTI89_C0874.
- 2 an ubiquinol [cytosol] + dioxygen [cytosol] + 4 H+ [cytosol] -> 2 a ubiquinone [cytosol] + 4 H+ [extracellular] + 2 H2O [cytosol]. cytochrome d terminal oxidase, encoded by (UTI89_C0727) or (UTI89_C1046) or (UTI89_C0729) or (UTI89_C1047) or (UTI89_C3663) or (UTI89_C0455).

pyruvate to cytochrome bo oxidase electron transfer
- pyruvate + H2O + a ubiquinone -> CO2 + an ubiquinol + acetate in the cytosol. pyruvate oxidase, encoded by UTI89_C0874.
- dioxygen [cytosol] + 5 H+ [cytosol] + 2 an ubiquinol [cytosol] -> 2 H2O [cytosol] + 2 a ubiquinone [cytosol] + 5 H+ [extracellular]. cytochrome o ubiquinol oxidase C subunit, encoded by (UTI89_C0455) or (UTI89_C0454) or (UTI89_C0456) or (UTI89_C0452) or (UTI89_C0451).

sulfolactate degradation III
- L-cysteate + 2-oxoglutarate <-> 3-sulfopyruvate + L-glutamate in the cytosol. putative aminotransferase, encoded by (UTI89_C1658) or (UTI89_C2711) or (UTI89_C2572) or (UTI89_C1000).

coenzyme M biosynthesis II
- L-cysteate + 2-oxoglutarate <-> 3-sulfopyruvate + L-glutamate in the cytosol. putative aminotransferase, encoded by (UTI89_C1658) or (UTI89_C2711) or (UTI89_C2572) or (UTI89_C1000).

(R)-cysteate degradation
- L-cysteate + 2-oxoglutarate <-> 3-sulfopyruvate + L-glutamate in the cytosol. putative aminotransferase, encoded by (UTI89_C1658) or (UTI89_C2711) or (UTI89_C2572) or (UTI89_C1000).

xanthan biosynthesis
- UDP-α-D-glucose + di-trans,octa-cis-undecaprenyl phosphate -> UMP + α-D-Glc-PP-Und in the cytosol. putative colanic acid biosynthsis UDP-glucose lipid carrier transferase, encoded by UTI89_C2320.

acetan biosynthesis
- UDP-α-D-glucose + di-trans,octa-cis-undecaprenyl phosphate -> UMP + α-D-Glc-PP-Und in the cytosol. putative colanic acid biosynthsis UDP-glucose lipid carrier transferase, encoded by UTI89_C2320.

D-galactose degradation IV
- galactitol + NADP+ <-> Galactose + NADPH + H+ in the cytosol. D-Galactose:NADP+ 1-oxidoreductase, encoded by UTI89_C0226.

L-ascorbate degradation IV
- L-idonate + NAD+ -> H+ + 5-dehydro-D-gluconate + NADH in the cytosol. L-idonate 5-dehydrogenase, encoded by UTI89_C4874.

hydrogen production V
- a reduced hydrogenase 3 + H+ -> H2 + an oxidized hydrogenase 3 in the cytosol. hydrogenase, encoded by (UTI89_C3087) or (UTI89_C3085) or (UTI89_C3083) or (UTI89_C3082) or (UTI89_C3086) or (UTI89_C3084).

superpathway of photosynthetic hydrogen production
- a plastoquinone + NAD(P)H + H+ <-> a plastoquinol + NAD(P)+ in the cytosol. NAD(P)H dehydrogenase (plastoquinone), encoded by UTI89_C3455.

1,4-dihydroxy-6-naphthoate biosynthesis II
- 6-amino-6-deoxyfutalosine + H2O -> dehypoxanthine futalosine + adenine in the cytosol. methylthioadenosine nucleosidase, encoded by UTI89_C0175.

tRNA methylation (yeast)
- S-adenosyl-L-methionine + a guanine10 in tRNA -> an N2-methylguanine10 in tRNA + S-adenosyl-L-homocysteine + H+ in the cytosol. tRNA (Guanosine-2'-O-)-methyltransferase, encoded by UTI89_C4196.
- S-adenosyl-L-methionine + guanine37 in tRNAPhe -> an N1-methylguanine37 in tRNAPhe + S-adenosyl-L-homocysteine + H+ in the cytosol. RXN-14517, encoded by UTI89_C2940.

two-component alkanesulfonate monooxygenase
- FMN + NADPH + 2 H+ -> FMNH2 + NADP+ in the cytosol. FMN reductase, encoded by (UTI89_C3128) or (UTI89_C1009) or (UTI89_C4429) or (UTI89_C4266) or (UTI89_C1070) or (UTI89_C1680).
- FMNH2 + dioxygen + an alkylsulfonate -> 2 H+ + an aldehyde + sulfite + H2O + FMN in the cytosol. alkanesulfonate monooxygenase, encoded by UTI89_C1007.

valproate beta-oxidation
- acetyl-CoA + propanoyl-CoA <-> CoA + 3-oxopentanoyl-CoA in the cytosol. RXN-12561, encoded by (UTI89_C2506) or (UTI89_C3247).

4-oxopentanoate degradation
- acetyl-CoA + propanoyl-CoA <-> CoA + 3-oxopentanoyl-CoA in the cytosol. RXN-12561, encoded by (UTI89_C2506) or (UTI89_C3247).

thiamine diphosphate biosynthesis II (Bacillus)
- 2-(2-carboxy-4-methylthiazol-5-yl)ethyl phosphate + 4-amino-2-methyl-5-(diphosphooxymethyl)pyrimidine + 2 H+ -> thiamine phosphate + CO2 + diphosphate in the cytosol. thiamine-phosphate pyrophosphorylase, encoded by UTI89_C3826.
- thiamine phosphate + ATP -> ADP + thiamine diphosphate in the cytosol. thiamin-monophosphate kinase, encoded by UTI89_C0440.

thiamine diphosphate biosynthesis III (Staphylococcus)
- 2-(2-carboxy-4-methylthiazol-5-yl)ethyl phosphate + 4-amino-2-methyl-5-(diphosphooxymethyl)pyrimidine + 2 H+ -> thiamine phosphate + CO2 + diphosphate in the cytosol. thiamine-phosphate pyrophosphorylase, encoded by UTI89_C3826.

thiamine diphosphate biosynthesis I (E. coli)
- 2-[(2R,5Z)-2-carboxy-4-methylthiazol-5(2H)-ylidene]ethyl phosphate + 4-amino-2-methyl-5-(diphosphooxymethyl)pyrimidine + 2 H+ -> thiamine phosphate + CO2 + diphosphate in the cytosol. thiamin phosphate synthase, encoded by UTI89_C3826.
- thiamine phosphate + ATP -> ADP + thiamine diphosphate in the cytosol. thiamin-monophosphate kinase, encoded by UTI89_C0440.

selenate reduction
- selenate + ATP + H+ -> adenosine 5'-phosphoselenate + diphosphate in the cytosol. sulfate adenylyltransferase subunit 2, encoded by (UTI89_C3122) or (UTI89_C3123).
- selenite + 4 glutathione + 2 H+ -> selenodiglutathione + glutathione disulfide + 3 H2O in the cytosol. Painter reaction, no gene assigned.

NADH repair (prokaryotes)
- NADH + H2O -> (S)-NADHX in the cytosol. RXN-12753, no gene assigned.
- NADH + H2O -> (R)-NADHX in the cytosol. RXN-12754, no gene assigned.

NADH repair
- NADH + H2O -> (S)-NADHX in the cytosol. RXN-12753, no gene assigned.
- NADH + H2O -> (R)-NADHX in the cytosol. RXN-12754, no gene assigned.

lipoate biosynthesis and incorporation III (Bacillus)
- an octanoyl-[acp] + [glycine cleavage system lipoyl-carrier protein]-L-lysine -> a [glycine-cleavage complex H protein] N6-octanoyl-L-lysine + a soluble [acyl-carrier protein] + H+ in the cytosol. octanoyl:GcvH transferase, encoded by UTI89_C0632.
- a [lipoyl-carrier protein] N6-octanoyl-L-lysine + 2 a reduced ferredoxin [iron-sulfur] cluster + 2 S-adenosyl-L-methionine + an [Fe-S] cluster scaffold protein carrying a [4Fe-4S]+2 cluster + 6 H+ -> an [Fe-S] cluster scaffold protein + 2 an oxidized ferredoxin [iron-sulfur] cluster + a [lipoyl-carrier protein]-N6-[(R)-dihydrolipoyl]-L-lysine + 2 5'-deoxyadenosine + 2 S2- + 4 Fe2+ + 2 L-methionine in the cytosol. LS, encoded by UTI89_C0631.

lipoate salvage II
- H+ + (R)-lipoate + ATP -> [(R)-lipoyl]adenylate + diphosphate in the cytosol. lipoate-protein ligase A, encoded by UTI89_C5157.
- [(R)-lipoyl]adenylate + [glycine cleavage system lipoyl-carrier protein]-L-lysine -> a [glycine-cleavage complex H protein] N6-[(R)-lipoyl]-L-lysine + AMP + 2 H+ in the cytosol. lipoate-protein ligase A, encoded by UTI89_C5157.

4-hydroxyacetophenone degradation
- 4-acetoxyphenol + H2O -> hydroquinone + acetate + H+ in the cytosol. aryl-ester hydrolase, encoded by UTI89_C3913.

UDP-N,N'-diacetylbacillosamine biosynthesis
- UDP-N-acetyl-α-D-glucosamine -> UDP-2-acetamido-2,6-dideoxy-α-D-xylo-hex-4-ulose + H2O in the cytosol. UDP-N-acetyl-alpha-D-glucosamine hydro-lyase, encoded by (UTI89_C2319) or (UTI89_C4349) or (UTI89_C3405) or (UTI89_C2308).

2-acetamido-4-amino-2,4,6-trideoxy-alpha-D-galactosyl-diphospho-ditrans,octacis-undecaprenol biosynthesis
- UDP-N-acetyl-α-D-glucosamine -> UDP-2-acetamido-2,6-dideoxy-α-D-xylo-hex-4-ulose + H2O in the cytosol. UDP-N-acetyl-alpha-D-glucosamine hydro-lyase, encoded by (UTI89_C2319) or (UTI89_C4349) or (UTI89_C3405) or (UTI89_C2308).

UDP-yelosamine biosynthesis
- UDP-N-acetyl-α-D-glucosamine -> UDP-2-acetamido-2,6-dideoxy-α-D-xylo-hex-4-ulose + H2O in the cytosol. UDP-N-acetyl-alpha-D-glucosamine hydro-lyase, encoded by (UTI89_C2319) or (UTI89_C4349) or (UTI89_C3405) or (UTI89_C2308).

UDP-N-acetyl-alpha-D-fucosamine biosynthesis
- UDP-N-acetyl-α-D-glucosamine -> UDP-2-acetamido-2,6-dideoxy-α-D-xylo-hex-4-ulose + H2O in the cytosol. UDP-N-acetyl-alpha-D-glucosamine hydro-lyase, encoded by (UTI89_C2319) or (UTI89_C4349) or (UTI89_C3405) or (UTI89_C2308).

UDP-N-acetyl-alpha-D-quinovosamine biosynthesis
- UDP-N-acetyl-α-D-glucosamine -> UDP-2-acetamido-2,6-dideoxy-α-D-xylo-hex-4-ulose + H2O in the cytosol. UDP-N-acetyl-alpha-D-glucosamine hydro-lyase, encoded by (UTI89_C2319) or (UTI89_C4349) or (UTI89_C3405) or (UTI89_C2308).

heptadecane biosynthesis
- stearate + a soluble [acyl-carrier protein] + ATP -> AMP + diphosphate + a stearoyl-[acp] in the cytosol. bifunctional 2-acylglycerophosphoethanolamine acyltransferase/acyl-acyl carrier protein synthetase, encoded by UTI89_C3240.

diacylglycerol and triacylglycerol biosynthesis
- an acyl-CoA + sn-glycerol 3-phosphate -> a 1-acyl-sn-glycerol 3-phosphate + CoA in the cytosol. glycerol-3-phosphate acyltransferase, encoded by UTI89_C4611.
- an acyl-CoA + a 1-acyl-sn-glycerol 3-phosphate -> a 1,2-diacyl-sn-glycerol 3-phosphate + CoA in the cytosol. 1-acyl-sn-glycerol-3-phosphate acyltransferase, encoded by (UTI89_C3444) or (UTI89_C4450).

L-phenylalanine degradation V
- 4a-hydroxy-N10-formyltetrahydrofolate -> an N10-formyl-7,8-dihydrofolate + H2O in the cytosol. molybdopterin biosynthesis, protein B, encoded by UTI89_C0781.
- an N10-formyl-7,8-dihydrofolate + NADH + H+ -> an N10-formyltetrahydrofolate + NAD+ in the cytosol. dihydropteridine reductase, ferrisiderophore reductase activity, encoded by (UTI89_C0578) or (UTI89_C2871).

tunicamycin biosynthesis
- UMP + H2O -> uridine + phosphate in the cytosol. UDP-sugar hydrolase (5'-nucleotidase), encoded by (UTI89_C2573) or (UTI89_C5083) or (UTI89_C3115) or (UTI89_C0508) or (UTI89_C0669) or (UTI89_C4530 and UTI89_C4527 and UTI89_C4528).

indole-3-acetate biosynthesis V (bacteria and fungi)
- (indol-3-yl)acetonitrile + 2 H2O -> (indol-3-yl)acetate + ammonium in the cytosol. putative amidase, encoded by UTI89_C0629.

indole glucosinolate activation (herbivore attack)
- (indol-3-yl)acetonitrile + 2 H2O -> (indol-3-yl)acetate + ammonium in the cytosol. putative amidase, encoded by UTI89_C0629.

ethylene biosynthesis II (microbes)
- H+ + H2O + (S)-1-pyrroline-5-carboxylate <-> L-glutamate-5-semialdehyde in the cytosol. L-glutamate 5-semialdehyde dehydratase (spontaneous), no gene assigned.
- L-glutamate-5-semialdehyde + H2O + NAD+ -> L-glutamate + NADH + 2 H+ in the cytosol. delta-1-pyrroline-5-carboxylate dehydrogenase, encoded by UTI89_C1077.